One subsystem of AGORA2 Salmonella enterica subsp enterica serovar Enteritidis str 639016 6, a genome-scale metabolic model of Salmonella enterica subsp enterica serovar Enteritidis str 639016 6, version 2.01: 189 reactions and 26 genes (part 2 of 2).

- CDP-1,2-dianteisoheptadecanoylglycerol (14-methyl-hexadecanoyl, anteiso-C17) + Glycerol 3-phosphate → CMP + H+ + Phosphatidylglycerophosphate (14-methyl-hexadecanoyl, anteiso-C17) in the cytosol. anteisoheptadecanoyl-CDPdiacylglycerolsn-glycerol-3-phosphate 3-phosphatidyltransferase (EC 2.7.8.5), encoded by SEEE0166_RS32110.
- H2O + Phosphatidylglycerophosphate (14-methyl-hexadecanoyl, anteiso-C17) → Phosphatidylglycerol (14-methyl-hexadecanoyl, anteiso-C17) + phosphate in the cytosol. anteisoheptadecanoyl-Phosphatidylglycerophosphate phosphohydrolase (EC 3.1.3.27), encoded by SEEE0166_RS44980 or SEEE0166_RS40565.
- CDP-1,2-dianteisoheptadecanoylglycerol (14-methyl-hexadecanoyl, anteiso-C17) + L-serine → CMP + H+ + Phosphatidylserine (14-methyl-hexadecanoyl, anteiso-C17) in the cytosol. anteisoheptadecanoyl-CDPdiacylglycerol-serine O-phosphatidyltransferase (EC 2.7.8.8), encoded by SEEE0166_RS26725.
- H+ + Phosphatidylserine (14-methyl-hexadecanoyl, anteiso-C17) → CO2 + Phosphatidylethanolamine (14-methyl-hexadecanoyl, anteiso-C17) in the cytosol. anteisoheptadecanoyl-phosphatidylserine decarboxylase (EC 4.1.1.65), encoded by SEEE0166_RS30415.
- Glycerol 3-phosphate + H+ + fa1coa,Iso-C14:0 CoA Isotetradecanoyl-CoA → 1-isotetradecanoyl-sn-glycerol 3-phosphate (12-methyl-tridecanoyl, iso-C14) + CoA in the cytosol. isotetradecanoyl-glycerol-3-phosphate O-acyltransferase (EC 2.3.1.15), encoded by SEEE0166_RS30945 or (SEEE0166_RS41085 and SEEE0166_RS37000).
- 1-isotetradecanoyl-sn-glycerol 3-phosphate (12-methyl-tridecanoyl, iso-C14) + fa1coa,Iso-C14:0 CoA Isotetradecanoyl-CoA → CoA + H+ + 1,2-diisotetradecanoyl-sn-glycerol 3-phosphate (12-methyl-tridecanoyl, iso-C14) in the cytosol. isotetradecanoyl-1-acylglycerol-3-phosphate O-acyltransferase (EC 2.3.1.51), encoded by SEEE0166_RS36835.
- CTP + H+ + 1,2-diisotetradecanoyl-sn-glycerol 3-phosphate (12-methyl-tridecanoyl, iso-C14) → CDP-1,2-diisotetradecanoylglycerol (12-methyl-tridecanoyl, iso-C14) + Diphosphate in the cytosol. isotetradecanoyl-phosphatidate cytidylyltransferase (EC 2.7.7.41), encoded by SEEE0166_RS34945.
- CDP-1,2-diisotetradecanoylglycerol (12-methyl-tridecanoyl, iso-C14) + Glycerol 3-phosphate → CMP + H+ + Phosphatidylglycerophosphate (12-methyltridecanoyl, iso-C14) in the cytosol. isotetradecanoyl-CDPdiacylglycerolsn-glycerol-3-phosphate 3-phosphatidyltransferase (EC 2.7.8.5), encoded by SEEE0166_RS32110.
- H2O + Phosphatidylglycerophosphate (12-methyltridecanoyl, iso-C14) → Phosphatidylglycerol (12-methyltridecanoyl, iso-C14) + phosphate in the cytosol. isotetradecanoyl-Phosphatidylglycerophosphate phosphohydrolase (EC 3.1.3.27), encoded by SEEE0166_RS44980 or SEEE0166_RS40565.
- CDP-1,2-diisotetradecanoylglycerol (12-methyl-tridecanoyl, iso-C14) + L-serine → CMP + H+ + Phosphatidylserine (12-methyl-tridecanoyl, iso-C14) in the cytosol. isotetradecanoyl-CDPdiacylglycerol-serine O-phosphatidyltransferase (EC 2.7.8.8), encoded by SEEE0166_RS26725.
- H+ + Phosphatidylserine (12-methyl-tridecanoyl, iso-C14) → CO2 + Phosphatidylethanolamine (12-methyl-tridecanoyl, iso-C14) in the cytosol. isotetradecanoyl-phosphatidylserine decarboxylase (EC 4.1.1.65), encoded by SEEE0166_RS30415.
- Glycerol 3-phosphate + H+ + fa3coa,Iso-C15:0 CoA Isopentadecanoyl-CoA → 1-isopentadecanoyl-sn-glycerol 3-phosphate (13-methyl-tetradecanoyl, iso-C15) + CoA in the cytosol. isopentadecanoyl-glycerol-3-phosphate O-acyltransferase (EC 2.3.1.15), encoded by SEEE0166_RS30945 or (SEEE0166_RS37000 and SEEE0166_RS41085).
- 1-isopentadecanoyl-sn-glycerol 3-phosphate (13-methyl-tetradecanoyl, iso-C15) + fa3coa,Iso-C15:0 CoA Isopentadecanoyl-CoA → CoA + H+ + 1,2-diisopentadecanoyl-sn-glycerol 3-phosphate (13-methyl-tetradecanoyl, iso-C15) in the cytosol. isopentadecanoyl-1-acylglycerol-3-phosphate O-acyltransferase (EC 2.3.1.51), encoded by SEEE0166_RS36835.
- CTP + H+ + 1,2-diisopentadecanoyl-sn-glycerol 3-phosphate (13-methyl-tetradecanoyl, iso-C15) → CDP-1,2-diisopentadecanoylglycerol (13-methyl-tetradecanoyl, iso-C15) + Diphosphate in the cytosol. isopentadecanoyl-phosphatidate cytidylyltransferase (EC 2.7.7.41), encoded by SEEE0166_RS34945.
- CDP-1,2-diisopentadecanoylglycerol (13-methyl-tetradecanoyl, iso-C15) + Glycerol 3-phosphate → CMP + H+ + Phosphatidylglycerophosphate (13-methyltetradecanoyl, iso-C15) in the cytosol. isopentadecanoyl-CDPdiacylglycerolsn-glycerol-3-phosphate 3-phosphatidyltransferase (EC 2.7.8.5), encoded by SEEE0166_RS32110.
- H2O + Phosphatidylglycerophosphate (13-methyltetradecanoyl, iso-C15) → Phosphatidylglycerol (13-methyltetradecanoyl, iso-C15) + phosphate in the cytosol. isopentadecanoyl-Phosphatidylglycerophosphate phosphohydrolase (EC 3.1.3.27), encoded by SEEE0166_RS44980 or SEEE0166_RS40565.
- CDP-1,2-diisopentadecanoylglycerol (13-methyl-tetradecanoyl, iso-C15) + L-serine → CMP + H+ + Phosphatidylserine (13-methyl-tetradecanoyl, iso-C15) in the cytosol. isopentadecanoyl-CDPdiacylglycerol-serine O-phosphatidyltransferase (EC 2.7.8.8), encoded by SEEE0166_RS26725.
- H+ + Phosphatidylserine (13-methyl-tetradecanoyl, iso-C15) → CO2 + Phosphatidylethanolamine (13-methyl-tetradecanoyl, iso-C15) in the cytosol. isopentadecanoyl-phosphatidylserine decarboxylase (EC 4.1.1.65), encoded by SEEE0166_RS30415.
- Glycerol 3-phosphate + H+ + fa6coa,Iso-C16:0 CoA Isohexadecanoyl-CoA → 1-isohexadecanoyl-sn-glycerol 3-phosphate (14-methyl-pentadecanoyl, iso-C16) + CoA in the cytosol. isohexadecanoyl-glycerol-3-phosphate O-acyltransferase (EC 2.3.1.15), encoded by SEEE0166_RS30945 or (SEEE0166_RS37000 and SEEE0166_RS41085).
- 1-isohexadecanoyl-sn-glycerol 3-phosphate (14-methyl-pentadecanoyl, iso-C16) + fa6coa,Iso-C16:0 CoA Isohexadecanoyl-CoA → CoA + H+ + 1,2-diisohexadecanoyl-sn-glycerol 3-phosphate (14-methyl-pentadecanoyl, iso-C16) in the cytosol. isohexadecanoyl-1-acylglycerol-3-phosphate O-acyltransferase (EC 2.3.1.51), encoded by SEEE0166_RS36835.
- CTP + H+ + 1,2-diisohexadecanoyl-sn-glycerol 3-phosphate (14-methyl-pentadecanoyl, iso-C16) → CDP-1,2-diisohexadecanoylglycerol (14-methyl-pentadecanoyl, iso-C16) + Diphosphate in the cytosol. isohexadecanoyl-phosphatidate cytidylyltransferase (EC 2.7.7.41), encoded by SEEE0166_RS34945.
- CDP-1,2-diisohexadecanoylglycerol (14-methyl-pentadecanoyl, iso-C16) + Glycerol 3-phosphate → CMP + H+ + Phosphatidylglycerophosphate (14-methylpentadecanoyl, iso-C16) in the cytosol. isohexadecanoyl-CDPdiacylglycerolsn-glycerol-3-phosphate 3-phosphatidyltransferase (EC 2.7.8.5), encoded by SEEE0166_RS32110.
- H2O + Phosphatidylglycerophosphate (14-methylpentadecanoyl, iso-C16) → Phosphatidylglycerol (14-methylpentadecanoyl, iso-C16) + phosphate in the cytosol. isohexadecanoyl-Phosphatidylglycerophosphate phosphohydrolase (EC 3.1.3.27), encoded by SEEE0166_RS44980 or SEEE0166_RS40565.
- CDP-1,2-diisohexadecanoylglycerol (14-methyl-pentadecanoyl, iso-C16) + L-serine → CMP + H+ + Phosphatidylserine (14-methyl-pentadecanoyl, iso-C16) in the cytosol. isohexadecanoyl-CDPdiacylglycerol-serine O-phosphatidyltransferase (EC 2.7.8.8), encoded by SEEE0166_RS26725.
- H+ + Phosphatidylserine (14-methyl-pentadecanoyl, iso-C16) → CO2 + Phosphatidylethanolamine (14-methyl-pentadecanoyl, iso-C16) in the cytosol. isohexadecanoyl-phosphatidylserine decarboxylase (EC 4.1.1.65), encoded by SEEE0166_RS30415.
- Glycerol 3-phosphate + fa11coa, Iso-C17:0 CoA Isoheptadecanoyl-CoA → 1-isoheptadecanoyl-sn-glycerol 3-phosphate (15-methyl-hexadecanoyl, iso-C17) + CoA in the cytosol. isoheptadecanoyl-glycerol-3-phosphate O-acyltransferase (EC 2.3.1.15), encoded by SEEE0166_RS30945 or (SEEE0166_RS37000 and SEEE0166_RS41085).
- 1-isoheptadecanoyl-sn-glycerol 3-phosphate (15-methyl-hexadecanoyl, iso-C17) + fa11coa, Iso-C17:0 CoA Isoheptadecanoyl-CoA → CoA + 1,2-diisoheptadecanoyl-sn-glycerol 3-phosphate (15-methyl-hexadecanoyl, iso-C17) in the cytosol. isoheptadecanoyl-1-acylglycerol-3-phosphate O-acyltransferase (EC 2.3.1.51), encoded by SEEE0166_RS36835.
- CTP + H+ + 1,2-diisoheptadecanoyl-sn-glycerol 3-phosphate (15-methyl-hexadecanoyl, iso-C17) → CDP-1,2-diisoheptadecanoylglycerol (15-methyl-hexadecanoyl, iso-C17) + Diphosphate in the cytosol. isoheptadecanoyl-phosphatidate cytidylyltransferase (EC 2.7.7.41), encoded by SEEE0166_RS34945.
- CDP-1,2-diisoheptadecanoylglycerol (15-methyl-hexadecanoyl, iso-C17) + Glycerol 3-phosphate → CMP + H+ + Phosphatidylglycerophosphate (15-methyl-hexadecanoyl, iso-C17) in the cytosol. isoheptadecanoyl-CDPdiacylglycerolsn-glycerol-3-phosphate 3-phosphatidyltransferase (EC 2.7.8.5), encoded by SEEE0166_RS32110.
- H2O + Phosphatidylglycerophosphate (15-methyl-hexadecanoyl, iso-C17) → Phosphatidylglycerol (15-methyl-hexadecanoyl, iso-C17) + phosphate in the cytosol. isoheptadecanoyl-Phosphatidylglycerophosphate phosphohydrolase (EC 3.1.3.27), encoded by SEEE0166_RS44980 or SEEE0166_RS40565.
- CDP-1,2-diisoheptadecanoylglycerol (15-methyl-hexadecanoyl, iso-C17) + L-serine → CMP + H+ + Phosphatidylserine (15-methyl-hexadecanoyl, iso-C17) in the cytosol. isoheptadecanoyl-CDPdiacylglycerol-serine O-phosphatidyltransferase (EC 2.7.8.8), encoded by SEEE0166_RS26725.
- H+ + Phosphatidylserine (15-methyl-hexadecanoyl, iso-C17) → CO2 + Phosphatidylethanolamine (15-methyl-hexadecanoyl, iso-C17) in the cytosol. isoheptadecanoyl-phosphatidylserine decarboxylase (EC 4.1.1.65), encoded by SEEE0166_RS30415.
- Glycerol 3-phosphate + NAD+ ⇌ Dihydroxyacetone phosphate + H+ + NADH in the cytosol. Glycerol-3-Phosphate Dehydrogenase (NAD) (EC 1.1.1.94), encoded by SEEE0166_RS37610.
- Glycerol 3-phosphate + NADP+ → Dihydroxyacetone phosphate + H+ + NADPH in the cytosol. glycerol-3-phosphate dehydrogenase (NADP) (EC 1.1.1.94), encoded by SEEE0166_RS37610.
- Glycerol 3-phosphate + Ubiquinone-8 → Dihydroxyacetone phosphate + Ubiquinol-8 in the cytosol. glycerol-3-phosphate dehydrogenase (ubiquinone-8) (EC 1.1.99.5), encoded by SEEE0166_RS28975 or (SEEE0166_RS27750 and SEEE0166_RS27745).
- Glycerol 3-phosphate + Menaquinone 8 → Dihydroxyacetone phosphate + Menaquinol 8 in the cytosol. glycerol-3-phosphate dehydrogenase (menaquinone-8) (EC 1.1.99.5), encoded by SEEE0166_RS28975 or (SEEE0166_RS27745 and SEEE0166_RS27750).
- 2-Demethylmenaquinone 8 + Glycerol 3-phosphate → 2-Demethylmenaquinol 8 + Dihydroxyacetone phosphate in the cytosol. glycerol-3-phosphate dehydrogenase (demethylmenaquinone-8) (EC 1.1.99.5), encoded by SEEE0166_RS28975 or (SEEE0166_RS27750 and SEEE0166_RS27745).
- FAD + Glycerol 3-phosphate → Dihydroxyacetone phosphate + FADH2 in the cytosol. glycerol 3 phosphate dehydrogenase FAD irreversible, encoded by SEEE0166_RS27745 or SEEE0166_RS28975 or SEEE0166_RS27750.
- CDP-1,2-ditetradecanoylglycerol + L-serine → CMP + H+ + phosphatidylserine (ditetradecanoyl, n-C14:0) in the cytosol. Phosphatidylserine syntase (n-C14:0) (EC 2.7.8.8), encoded by SEEE0166_RS26725.
- H+ + phosphatidylserine (ditetradecanoyl, n-C14:0) → CO2 + phosphatidylethanolamine (ditetradecanoyl, n-C14:0) in the cytosol. Phosphatidylserine decarboxylase (n-C14:0) (EC 4.1.1.65), encoded by SEEE0166_RS30415.
- ATP + CoA + Pimelate → AMP + Pimeloyl-CoA + Diphosphate in the cytosol. 6-carboxyhexanoate-CoA ligase (EC 6.2.1.14), no gene assigned.
- 1,2-Diacyl-sn-glycerol (didodecanoyl, n-C12:0) + ATP → ADP + H+ + 1,2-didodecanoyl-sn-glycerol 3-phosphate in the cytosol. diacylglycerol kinase (n-C12:0) (EC 2.7.1.107), encoded by SEEE0166_RS30940.
- 1,2-Diacyl-sn-glycerol (ditetradecanoyl, n-C14:0) + ATP → ADP + H+ + 1,2-ditetradecanoyl-sn-glycerol 3-phosphate in the cytosol. diacylglycerol kinase (n-C14:0) (EC 2.7.1.107), encoded by SEEE0166_RS30940.
- 1,2-Diacyl-sn-glycerol (ditetradec-7-enoyl, n-C14:1) + ATP → ADP + H+ + 1,2-ditetradec-7-enoyl-sn-glycerol 3-phosphate in the cytosol. diacylglycerol kinase (n-C14:1) (EC 2.7.1.107), encoded by SEEE0166_RS30940.
- 1,2-Diacyl-sn-glycerol (dihexadecanoyl, n-C16:0) + ATP → ADP + H+ + 1,2-dihexadecanoyl-sn-glycerol 3-phosphate in the cytosol. diacylglycerol kinase (n-C16:0) (EC 2.7.1.107), encoded by SEEE0166_RS30940.
- 1,2-Diacyl-sn-glycerol (dihexadec-9-enoyl, n-C16:1) + ATP → ADP + H+ + 1,2-dihexadec-9-enoyl-sn-glycerol 3-phosphate in the cytosol. diacylglycerol kinase (n-C16:1) (EC 2.7.1.107), encoded by SEEE0166_RS30940.
- 1,2-Diacyl-sn-glycerol (dioctadecanoyl, n-C18:0) + ATP → ADP + H+ + 1,2-dioctadecanoyl-sn-glycerol 3-phosphate in the cytosol. diacylglycerol kinase (n-C18:0) (EC 2.7.1.107), encoded by SEEE0166_RS30940.
- 1,2-Diacyl-sn-glycerol (dioctadec-11-enoyl, n-C18:1) + ATP → ADP + H+ + 1,2-dioctadec-11-enoyl-sn-glycerol 3-phosphate in the cytosol. diacylglycerol kinase (n-C18:1) (EC 2.7.1.107), encoded by SEEE0166_RS30940.
- sn-Glycero-3-phosphocholine + H2O → Choline + Glycerol 3-phosphate + H+ in the cytosol. Glycerophosphodiester Phosphodiesterase (Glycerophosphocholine) (EC 3.1.4.2, 3.1.4.46), encoded by SEEE0166_RS29105 or SEEE0166_RS27760.
- 1,2-Dianteisoheptadecanoyl-sn-glycerol + ATP → ADP + H+ + 1,2-dianteisoheptadecanoyl-sn-glycerol 3-phosphate (14-methyl-hexadecanoyl, anteiso-C17) in the cytosol. anteisoheptadecanoyl-Diacylglycerol kinase (EC 2.7.1.107), encoded by SEEE0166_RS30940.
- 1,2-Dianteisopentadecanoyl-sn-glycerol + ATP → ADP + H+ + 1,2-dianteisopentadecanoyl-sn-glycerol 3-phosphate (12-methyl-tetradecanoyl, anteiso-C15) in the cytosol. anteisopentadecanoyl-Diacylglycerol kinase (EC 2.7.1.107), encoded by SEEE0166_RS30940.
- 1,2-Diisoheptadecanoyl-sn-glycerol + ATP → ADP + H+ + 1,2-diisoheptadecanoyl-sn-glycerol 3-phosphate (15-methyl-hexadecanoyl, iso-C17) in the cytosol. isoheptadecanoyl-Diacylglycerol kinase (EC 2.7.1.107), encoded by SEEE0166_RS30940.
- 1,2-Diisohexadecanoyl-sn-glycerol + ATP → ADP + H+ + 1,2-diisohexadecanoyl-sn-glycerol 3-phosphate (14-methyl-pentadecanoyl, iso-C16) in the cytosol. isohexadecanoyl-Diacylglycerol kinase (EC 2.7.1.107), encoded by SEEE0166_RS30940.
- 1,2-Diisopentadecanoyl-sn-glycerol + ATP → ADP + H+ + 1,2-diisopentadecanoyl-sn-glycerol 3-phosphate (13-methyl-tetradecanoyl, iso-C15) in the cytosol. isopentadecanoyl-Diacylglycerol kinase (EC 2.7.1.107), encoded by SEEE0166_RS30940.
- 1,2-Diisotetradecanoyl-sn-glycerol + ATP → ADP + H+ + 1,2-diisotetradecanoyl-sn-glycerol 3-phosphate (12-methyl-tridecanoyl, iso-C14) in the cytosol. isotetradecanoyl-Diacylglycerol kinase (EC 2.7.1.107), encoded by SEEE0166_RS30940.
- 1-Acyl-sn-glycero-3-phosphoethanolamine (n-C12:0) + H2O → laurate + sn-Glycero-3-phosphoethanolamine + H+ in the cytosol. Lysophospholipase L1 (2-acylglycerophosphoethanolamine, n-C12:0) (EC 3.1.1.5), encoded by SEEE0166_RS25505.
- sn-Glycero-3-phosphoethanolamine + H2O → Ethanolamine + Glycerol 3-phosphate + H+ in the cytosol. Glycerophosphodiester phosphodiesterase (Glycerophosphoethanolamine) (EC 3.1.4.46), encoded by SEEE0166_RS29105 or SEEE0166_RS27760.
- 1-Acyl-sn-glycero-3-phosphoethanolamine (n-C14:0) + H2O → sn-Glycero-3-phosphoethanolamine + H+ + tetradecanoate (n-C14:0) in the cytosol. Lysophospholipase L1 (2-acylglycerophosphoethanolamine, n-C14:0) (EC 3.1.1.5), encoded by SEEE0166_RS25505.
- 1-Acyl-sn-glycero-3-phosphoethanolamine (n-C14:1) + H2O → sn-Glycero-3-phosphoethanolamine + H+ + tetradecenoate (n-C14:1) in the cytosol. Lysophospholipase L1 (2-acylglycerophosphoethanolamine, n-C14:1) (EC 3.1.1.5), encoded by SEEE0166_RS25505.
- 1-Acyl-sn-glycero-3-phosphoethanolamine (n-C16:0) + H2O → sn-Glycero-3-phosphoethanolamine + H+ + Hexadecanoate (n-C16:0) in the cytosol. Lysophospholipase L1 (2-acylglycerophosphoethanolamine, n-C16:0) (EC 3.1.1.5), encoded by SEEE0166_RS25505.
- 1-Acyl-sn-glycero-3-phosphoethanolamine (n-C16:1) + H2O → sn-Glycero-3-phosphoethanolamine + H+ + Hexadecenoate (n-C16:1) in the cytosol. Lysophospholipase L1 (2-acylglycerophosphoethanolamine, n-C16:1) (EC 3.1.1.5), encoded by SEEE0166_RS25505.
- 1-Acyl-sn-glycero-3-phosphoethanolamine (n-C18:0) + H2O → sn-Glycero-3-phosphoethanolamine + H+ + octadecanoate (n-C18:0) in the cytosol. Lysophospholipase L1 (2-acylglycerophosphoethanolamine, n-C18:0) (EC 3.1.1.5), encoded by SEEE0166_RS25505.
- 1-Acyl-sn-glycero-3-phosphoethanolamine (n-C18:1) + H2O → sn-Glycero-3-phosphoethanolamine + H+ + octadecenoate (n-C18:1) in the cytosol. Lysophospholipase L1 (2-acylglycerophosphoethanolamine, n-C18:1) (EC 3.1.1.5), encoded by SEEE0166_RS25505.
- 1-Acyl-sn-glycero-3-phosphoglycerol (n-C12:0) + H2O → laurate + Glycerophosphoglycerol + H+ in the cytosol. Lysophospholipase L1 (2-acylglycerophosphoglycerol, n-C12:0) (EC 3.1.1.5), encoded by SEEE0166_RS25505.
- Glycerophosphoglycerol + H2O → Glycerol 3-phosphate + Glycerol + H+ in the cytosol. Glycerophosphodiester phosphodiesterase (Glycerophosphoglycerol) (EC 3.1.4.46), encoded by SEEE0166_RS29105 or SEEE0166_RS27760.
- 1-Acyl-sn-glycero-3-phosphoglycerol (n-C14:0) + H2O → Glycerophosphoglycerol + H+ + tetradecanoate (n-C14:0) in the cytosol. Lysophospholipase L1 (2-acylglycerophosphoglycerol, n-C14:0) (EC 3.1.1.5), encoded by SEEE0166_RS25505.
- 1-Acyl-sn-glycero-3-phosphoglycerol (n-C14:1) + H2O → Glycerophosphoglycerol + H+ + tetradecenoate (n-C14:1) in the cytosol. Lysophospholipase L1 (2-acylglycerophosphoglycerol, n-C14:1) (EC 3.1.1.5), encoded by SEEE0166_RS25505.
- 1-Acyl-sn-glycero-3-phosphoglycerol (n-C16:0) + H2O → Glycerophosphoglycerol + H+ + Hexadecanoate (n-C16:0) in the cytosol. Lysophospholipase L1 (2-acylglycerophosphoglycerol, n-C16:0) (EC 3.1.1.5), encoded by SEEE0166_RS25505.
- 1-Acyl-sn-glycero-3-phosphoglycerol (n-C16:1) + H2O → Glycerophosphoglycerol + H+ + Hexadecenoate (n-C16:1) in the cytosol. Lysophospholipase L1 (2-acylglycerophosphoglycerol, n-C16:1) (EC 3.1.1.5), encoded by SEEE0166_RS25505.
- 1-Acyl-sn-glycero-3-phosphoglycerol (n-C18:0) + H2O → Glycerophosphoglycerol + H+ + octadecanoate (n-C18:0) in the cytosol. Lysophospholipase L1 (2-acylglycerophosphoglycerol, n-C18:0) (EC 3.1.1.5), encoded by SEEE0166_RS25505.
- 1-Acyl-sn-glycero-3-phosphoglycerol (n-C18:1) + H2O → Glycerophosphoglycerol + H+ + octadecenoate (n-C18:1) in the cytosol. Lysophospholipase L1 (2-acylglycerophosphoglycerol, n-C18:1) (EC 3.1.1.5), encoded by SEEE0166_RS25505.
- 2-dodecanoyl-sn-glycerol 3-phosphate + H2O → laurate + Glycerol 3-phosphate + 2 H+ in the cytosol. Lysophospholipase L2 (2-acylglycerophosphotidate, n-C12:0) (EC 3.1.1.5), encoded by SEEE0166_RS25505.
- 2-tetradecanoyl-sn-glycerol 3-phosphate + H2O → Glycerol 3-phosphate + 2 H+ + tetradecanoate (n-C14:0) in the cytosol. Lysophospholipase L2 (2-acylglycerophosphotidate, n-C14:0) (EC 3.1.1.5), encoded by SEEE0166_RS25505.
- 2-tetradec-7-enoyl-sn-glycerol 3-phosphate + H2O → Glycerol 3-phosphate + 2 H+ + tetradecenoate (n-C14:1) in the cytosol. Lysophospholipase L2 (2-acylglycerophosphotidate, n-C14:1) (EC 3.1.1.5), encoded by SEEE0166_RS25505.
- 2-hexadecanoyl-sn-glycerol 3-phosphate + H2O → Glycerol 3-phosphate + 2 H+ + Hexadecanoate (n-C16:0) in the cytosol. Lysophospholipase L2 (2-acylglycerophosphotidate, n-C16:0) (EC 3.1.1.5), encoded by SEEE0166_RS25505.
- 2-hexadec-9-enoyl-sn-glycerol 3-phosphate + H2O → Glycerol 3-phosphate + 2 H+ + Hexadecenoate (n-C16:1) in the cytosol. Lysophospholipase L2 (2-acylglycerophosphotidate, n-C16:1) (EC 3.1.1.5), encoded by SEEE0166_RS25505.
- 2-octadecanoyl-sn-glycerol 3-phosphate + H2O → Glycerol 3-phosphate + 2 H+ + octadecanoate (n-C18:0) in the cytosol. Lysophospholipase L2 (2-acylglycerophosphotidate, n-C18:0) (EC 3.1.1.5), encoded by SEEE0166_RS25505.
- 2-octadec-11-enoyl-sn-glycerol 3-phosphate + H2O → Glycerol 3-phosphate + 2 H+ + octadecenoate (n-C18:1) in the cytosol. Lysophospholipase L2 (2-acylglycerophosphotidate, n-C18:1) (EC 3.1.1.5), encoded by SEEE0166_RS25505.
- 2-Acyl-sn-glycero-3-phosphoethanolamine (n-C12:0) + H2O → laurate + sn-Glycero-3-phosphoethanolamine + H+ in the cytosol. Lysophospholipase L2 (2-acylglycerophosphoethanolamine, n-C12:0) (EC 3.1.1.5), encoded by SEEE0166_RS25505.
- 2-Acyl-sn-glycero-3-phosphoethanolamine (n-C14:0) + H2O → sn-Glycero-3-phosphoethanolamine + H+ + tetradecanoate (n-C14:0) in the cytosol. Lysophospholipase L2 (2-acylglycerophosphoethanolamine, n-C14:0) (EC 3.1.1.5), encoded by SEEE0166_RS25505.
- 2-Acyl-sn-glycero-3-phosphoethanolamine (n-C14:1) + H2O → sn-Glycero-3-phosphoethanolamine + H+ + tetradecenoate (n-C14:1) in the cytosol. Lysophospholipase L2 (2-acylglycerophosphoethanolamine, n-C14:1) (EC 3.1.1.5), encoded by SEEE0166_RS25505.
- 2-Acyl-sn-glycero-3-phosphoethanolamine (n-C16:0) + H2O → sn-Glycero-3-phosphoethanolamine + H+ + Hexadecanoate (n-C16:0) in the cytosol. Lysophospholipase L2 (2-acylglycerophosphoethanolamine, n-C16:0) (EC 3.1.1.5), encoded by SEEE0166_RS25505.
- 2-Acyl-sn-glycero-3-phosphoethanolamine (n-C16:1) + H2O → sn-Glycero-3-phosphoethanolamine + H+ + Hexadecenoate (n-C16:1) in the cytosol. Lysophospholipase L2 (2-acylglycerophosphoethanolamine, n-C16:1) (EC 3.1.1.5), encoded by SEEE0166_RS25505.
- 2-Acyl-sn-glycero-3-phosphoethanolamine (n-C18:0) + H2O → sn-Glycero-3-phosphoethanolamine + H+ + octadecanoate (n-C18:0) in the cytosol. Lysophospholipase L2 (2-acylglycerophosphoethanolamine, n-C18:0) (EC 3.1.1.5), encoded by SEEE0166_RS25505.
- 2-Acyl-sn-glycero-3-phosphoethanolamine (n-C18:1) + H2O → sn-Glycero-3-phosphoethanolamine + H+ + octadecenoate (n-C18:1) in the cytosol. Lysophospholipase L2 (2-acylglycerophosphoethanolamine, n-C18:1) (EC 3.1.1.5), encoded by SEEE0166_RS25505.
- 2-Acyl-sn-glycero-3-phosphoglycerol (n-C12:0) + H2O → laurate + Glycerophosphoglycerol + H+ in the cytosol. Lysophospholipase L2 (2-acylglycerophosphoglycerol, n-C12:0) (EC 3.1.1.5), encoded by SEEE0166_RS25505.
- 2-Acyl-sn-glycero-3-phosphoglycerol (n-C14:0) + H2O → Glycerophosphoglycerol + H+ + tetradecanoate (n-C14:0) in the cytosol. Lysophospholipase L2 (2-acylglycerophosphoglycerol, n-C14:0) (EC 3.1.1.5), encoded by SEEE0166_RS25505.
- 2-Acyl-sn-glycero-3-phosphoglycerol (n-C14:1) + H2O → Glycerophosphoglycerol + H+ + tetradecenoate (n-C14:1) in the cytosol. Lysophospholipase L2 (2-acylglycerophosphoglycerol, n-C14:1) (EC 3.1.1.5), encoded by SEEE0166_RS25505.
- 2-Acyl-sn-glycero-3-phosphoglycerol (n-C16:0) + H2O → Glycerophosphoglycerol + H+ + Hexadecanoate (n-C16:0) in the cytosol. Lysophospholipase L2 (2-acylglycerophosphoglycerol, n-C16:0) (EC 3.1.1.5), encoded by SEEE0166_RS25505.
- 2-Acyl-sn-glycero-3-phosphoglycerol (n-C16:1) + H2O → Glycerophosphoglycerol + H+ + Hexadecenoate (n-C16:1) in the cytosol. Lysophospholipase L2 (2-acylglycerophosphoglycerol, n-C16:1) (EC 3.1.1.5), encoded by SEEE0166_RS25505.
- 2-Acyl-sn-glycero-3-phosphoglycerol (n-C18:0) + H2O → Glycerophosphoglycerol + H+ + octadecanoate (n-C18:0) in the cytosol. Lysophospholipase L2 (2-acylglycerophosphoglycerol, n-C18:0) (EC 3.1.1.5), encoded by SEEE0166_RS25505.
- 2-Acyl-sn-glycero-3-phosphoglycerol (n-C18:1) + H2O → Glycerophosphoglycerol + H+ + octadecenoate (n-C18:1) in the cytosol. Lysophospholipase L2 (2-acylglycerophosphoglycerol, n-C18:1) (EC 3.1.1.5), encoded by SEEE0166_RS25505.

Subsystem: Glycerophospholipid metabolism